One subsystem of MEint2297 (celawson87/reverseEcology), a genome-scale metabolic model of an organism or community that the file does not name: 11 reactions and 9 genes.
The model file names no subsystems; reactions are grouped by the subsystem or pathway that their identifiers have in BiGG, VMH, KEGG or MetaCyc, so a group may be only a fragment of its pathway.

- GTP + H2O => Formamidopyrimidine nucleoside triphosphate in the cytosol. GTP 7,8-8,9-dihydrolase (EC 3.5.4.16), encoded by MEint2297_CDS_1772 or MEint2297_CDS_2587.
- Formamidopyrimidine nucleoside triphosphate + H2O <=> H+ + Formate + 2,5-Diaminopyrimidine nucleoside triphosphate in the cytosol. Formamidopyrimidine nucleoside triphosphate 7,8-8,9-dihydrolase (EC 3.5.4.16), encoded by MEint2297_CDS_1772 or MEint2297_CDS_2587.
- 2,5-Diaminopyrimidine nucleoside triphosphate <=> 2,5-Diamino-6-(5'-triphosphoryl-3',4'-trihydroxy-2'-oxopentyl)- amino-4-oxopyrimidine in the cytosol. GTP 7,8-8,9-dihydrolase (EC 3.5.4.16), encoded by MEint2297_CDS_1772 or MEint2297_CDS_2587.
- 2,5-Diamino-6-(5'-triphosphoryl-3',4'-trihydroxy-2'-oxopentyl)- amino-4-oxopyrimidine => H2O + 7,8-Dihydroneopterin 3'-triphosphate in the cytosol. 2-Amino-4-hydroxy-6-(erythro-1,2,3-trihydroxypropyl) (EC 3.5.4.16), encoded by MEint2297_CDS_1772 or MEint2297_CDS_2587.
- Dihydroneopterin <=> Glycolaldehyde + 6-hydroxymethyl dihydropterin in the cytosol. 2-Amino-4-hydroxy-6-(D-erythro-1,2,3-trihydroxypropyl)-7,8- (EC 4.1.2.25), encoded by MEint2297_CDS_1770.
- ABEE + 6-hydroxymethyl dihydropterin <=> Dihydropteroate + H2O in the cytosol. 2-Amino-4-hydroxy-6-hydroxymethyl-7,8-dihydropteridine:4- (EC 2.5.1.15), encoded by MEint2297_CDS_2586 or MEint2297_CDS_1771.
- L-Glutamate + ATP + Dihydropteroate => H+ + Dihydrofolate + Phosphate + ADP in the cytosol. 7,8-dihydropteroate:L-glutamate ligase (ADP-forming) (EC 6.3.2.12, 6.3.2.17), encoded by MEint2297_CDS_2364 and MEint2297_CDS_2364.
- ATP + 6-hydroxymethyl dihydropterin <=> AMP + 2-Amino-4-hydroxy-6-hydroxymethyl-7-8-dihydropteridinediphosphate in the cytosol. ATP:2-amino-4-hydroxy-6-hydroxymethyl-7,8-dihydropteridine (EC 2.7.6.3), encoded by MEint2297_CDS_2584 or MEint2297_CDS_1769.
- ABEE + 2-Amino-4-hydroxy-6-hydroxymethyl-7-8-dihydropteridinediphosphate => Dihydropteroate + PPi in the cytosol. 2-Amino-4-hydroxy-6-hydroxymethyl-7,8-dihydropteridine- (EC 2.5.1.15), encoded by MEint2297_CDS_2586 or MEint2297_CDS_1771.
- Chorismate + L-Glutamine <=> L-Glutamate + ADC in the cytosol. chorismate:L-glutamine aminotransferase (EC 2.6.1.85), encoded by MEint2297_CDS_2737 or MEint2297_CDS_2737.
- Tetrahydrofolate + ATP + L-Glutamate => H+ + Phosphate + THF-L-glutamate + ADP in the cytosol. Tetrahydrofolate:L-glutamate gamma-ligase (ADP-forming) (EC 6.3.2.17), encoded by MEint2297_CDS_2364 and MEint2297_CDS_2364.

Subsystem: Folate biosynthesis